Path2Models BMID000000141747: Selenocompound metabolism
Organism: Prochlorococcus marinus (strain MIT 9301)
10 reactions and 9 genes.
The model assigns no subsystems; reactions are grouped by the KEGG pathway of their KEGG reaction, so a group may be only a fragment of its pathway. Arrows are two-way because the pipeline did not curate directions.

1. Hydrogen selenide:NADP+ oxidoreductase (MNXR15372_i), EC 1.8.1.2, 1.8.1.9
   2 H(+) + 3 H2O + 3 NADP(+) + hydrogen selenide ⇌ 5 H(+) + selenous acid + 3 NADPH  (intracellular)
   Genes: P9301_02311 or P9301_13401
   KEGG R03596

2. ATP:selenide, water phosphotransferase (MNXR4805_i), EC 2.7.9.3
   H2O + ATP + hydrogen selenide ⇌ H(+) + selenophosphate + AMP + phosphate  (intracellular)
   Genes: P9301_03261
   KEGG R03595

3. L-selenocysteine selenide-lyase (L-alanine-forming) (MNXR57189_i), EC 4.4.1.16
   H(+) + L-alanine zwitterion + an oxidized electron acceptor + hydrogen selenide ⇌ AH2 + L-selenocysteine zwitterion  (intracellular)
   Genes: P9301_00811
   KEGG R03599

4. O-phosphorylhomoserine:selenocysteine Se-(3-amino-3-carboxypropyl)transferase (MNXR15849_i), EC 2.5.1.-, 2.5.1.48
   H(+) + O-phosphonato-L-homoserine(2-) + L-selenocysteine zwitterion ⇌ H(+) + L-selenocystathionine + phosphate  (intracellular)
   Genes: P9301_04271 or P9301_04281
   KEGG R04944

5. O4-succinyl-L-homoserine:L-selenocysteine Se-(3-amino-3-carboxypropyl)transferase (MNXR11613_i), EC 2.5.1.48
   H(+) + L-selenocystathionine + succinate(2-) ⇌ L-selenocysteine zwitterion + O-succinyl-L-homoserinate(1-)  (intracellular)
   Genes: P9301_04271 or P9301_04281
   KEGG R04946

6. ATP:selenate adenylyltransferase (MNXR55908_i), EC 2.7.7.4
   2 H(+) + selenic acid + ATP ⇌ 2 H(+) + diphosphate(3-) + adenosine 5'-phosphoselenate  (intracellular)
   Genes: P9301_02491
   KEGG R04929

7. Selenomethionine:tRNAMet ligase (AMP-forming) (MNXR59708_i), EC 6.1.1.10
   diphosphate(3-) + AMP + Sem-tRNA(Met) ⇌ L-selenomethionine + ATP + tRNA(Met)  (intracellular)
   Genes: P9301_09931
   KEGG R04773

8. 5-methyltetrahydropteroyltri-L-glutamate:L-selenohomocysteine Se-methyltransferase (MNXR61122_i), EC 2.1.1.13, 2.1.1.14
   5 H(+) + L-selenomethionine + tetrahydropteroyltri-L-glutamate(4-) ⇌ 5 H(+) + selenohomocysteine + 5-methyltetrahydropteroyltri-L-glutamate(4-)  (intracellular)
   Genes: P9301_09821
   KEGG R09365

9. Se-methyl-L-selenocysteine methaneselenol-lyase (deaminating; pyruvate-forming) (MNXR61123_i), EC 4.4.1.16
   H2O + Se-methyl-L-selenocysteine zwitterion ⇌ NH4(+) + pyruvate + methylselenol  (intracellular)
   Genes: P9301_00811
   KEGG R09366

10. methaneselenol:NADP+ oxidoreductase (MNXR61128_i), EC 1.8.1.9
   2 H2O + 2 NADP(+) + methylselenol ⇌ 2 H(+) + Methylselenic acid + 2 NADPH  (intracellular)
   Genes: P9301_02311 or P9301_13401
   KEGG R09372

Genes: P9301_02311, P9301_13401, P9301_03261, P9301_09931, P9301_04271, P9301_04281, P9301_00811, P9301_02491, P9301_09821